AGORA2 Escherichia coli KTE179: Glycerophospholipid metabolism (part 1 of 2)
Organism: Escherichia coli KTE179
204 reactions and 78 genes.

- 2-Acyl-1-(1-Alkenyl)-Sn-Glycero-3-Phosphate + Water ⇌ 1-Alkenyl-2-acylglycerol + 2 proton + hydrogenphosphate in the cytosol. 2-Acyl-1-(1-alkenyl)-sn-glycero-3-phosphate hydrolase, encoded by WP_001298457.1.
- 1-Alkenyl-2-acylglycerol + CDPcholine ⇌ Choline plasmalogen + CMP + proton in the cytosol. CDPcholine:1-alkenyl-2-acylglycerol cholinephosphotransferase, encoded by WP_001296197.1.
- 1-alkyl-sn-glycerol 3-phosphate(1-) + Acetyl-CoA + proton ⇌ 2-Acetyl-1-alkyl-sn-glycero-3-phosphate + Coenzyme A in the cytosol. Acetyl-CoA:1-alkyl-sn-glycero-3-phosphate 2-O-acetyltransferase, encoded by WKW_RS15520 or WP_000989442.1.
- 14-methyl-hexa-decanoyl-ACP + Coenzyme A ⇌ acyl carrier protein + fa12coa,Anteiso-C17:0 CoA Anteisoheptadecanoyl-CoA in the cytosol. 14-methyl-hexa-decanoyl-ACP[acyl-carrier-protein] transferase (EC 2.3.1.180), encoded by WKW_RS14275 or WKW_RS18450. MetaNetX MNXR53361.
- 2-methylbutanoyl-CoA(4-) + acyl carrier protein ⇌ 2-methylbutanoyl-ACP,2-methylbutyryl-ACP + Coenzyme A in the cytosol. 2-methylbutanoyl-CoA[acyl-carrier-protein] transferase (EC 2.3.1.180), encoded by WKW_RS18450 or WKW_RS14275. MetaNetX MNXR53357.
- 12-methyl-tetra-decanoyl-ACP + Coenzyme A ⇌ acyl carrier protein + fa4coa,Anteiso-C15:0 CoA Anteisopentadecanoyl-CoA in the cytosol. 12-methyl-tetra-decanoyl-ACP[acyl-carrier-protein] transferase (EC 2.3.1.180), encoded by WKW_RS14275 or WKW_RS18450. MetaNetX MNXR53360.
- acyl carrier protein + isobutyryl-CoA(4-) ⇌ 2-methylpropionyl-ACP,isobutyryl-ACP + Coenzyme A in the cytosol. 2-methylpropionyl-CoA[acyl-carrier-protein] transferase (EC 2.3.1.180), encoded by WKW_RS14275 or WKW_RS18450. MetaNetX MNXR53359.
- 14-methyl-pentadecanoyl-ACP + Coenzyme A ⇌ acyl carrier protein + fa6coa,Iso-C16:0 CoA Isohexadecanoyl-CoA in the cytosol. 14-methyl-pentadecanoyl-ACP[acyl-carrier-protein] transferase (EC 2.3.1.180), encoded by WKW_RS18450 or WKW_RS14275. MetaNetX MNXR53365.
- 15-methyl-hexa-decanoyl-ACP + Coenzyme A ⇌ acyl carrier protein + fa11coa, Iso-C17:0 CoA Isoheptadecanoyl-CoA in the cytosol. 15-methyl-hexa-decanoyl-ACP[acyl-carrier-protein] transferase (EC 2.3.1.180), encoded by WKW_RS18450 or WKW_RS14275. MetaNetX MNXR53363.
- 13-methyl-tetra-decanoyl-ACP + Coenzyme A ⇌ acyl carrier protein + fa3coa,Iso-C15:0 CoA Isopentadecanoyl-CoA in the cytosol. 13-methyl-tetra-decanoyl-ACP[acyl-carrier-protein] transferase (EC 2.3.1.180), encoded by WKW_RS18450 or WKW_RS14275. MetaNetX MNXR53362.
- 12-methyl-tridecanoyl-ACP + Coenzyme A ⇌ acyl carrier protein + fa1coa,Iso-C14:0 CoA Isotetradecanoyl-CoA in the cytosol. 12-methyl-tridecanoyl-ACP[acyl-carrier-protein] transferase (EC 2.3.1.180), encoded by WKW_RS14275 or WKW_RS18450. MetaNetX MNXR53364.
- acyl carrier protein + Isovaleryl-CoA ⇌ 3-methylbutanoyl-ACP,isovaleryl-ACP + Coenzyme A in the cytosol. 3-methylbutanoyl-CoA[acyl-carrier-protein] transferase (EC 2.3.1.180), encoded by WKW_RS18450 or WKW_RS14275. MetaNetX MNXR53358.
- Coenzyme A + Palmitoyl-ACP (n-C16:0ACP) ⇌ acyl carrier protein + Palmitoyl-CoA (n-C16:0CoA) in the cytosol. hexadecanoyl-ACP[acyl-carrier-protein] transferase (EC 2.3.1.180), encoded by WKW_RS14275 or WKW_RS18450. MetaNetX MNXR78083.
- Coenzyme A + Octadecanoyl-ACP (n-C18:0ACP) ⇌ acyl carrier protein + Stearoyl-CoA (n-C18:0CoA) in the cytosol. stearyl-ACP[acyl-carrier-protein] transferase (EC 2.3.1.180), encoded by WKW_RS18450 or WKW_RS14275. MetaNetX MNXR53368.
- Coenzyme A + Myristoyl-ACP (n-C14:0ACP) ⇌ acyl carrier protein + Tetradecanoyl-CoA (n-C14:0CoA) in the cytosol. tetradecanoyl-ACP[acyl-carrier-protein] transferase (EC 2.3.1.180), encoded by WKW_RS18450 or WKW_RS14275. MetaNetX MNXR53366.
- 1-tetradecanoyl-sn-glycerol 3-phosphate + Tetradecanoyl-CoA (n-C14:0CoA) → Coenzyme A + 1,2-ditetradecanoyl-sn-glycerol 3-phosphate in the cytosol. myristoyl-1-acylglycerol-3-phosphate O-acyltransferase (EC 2.3.1.51), encoded by WP_000965712.1 or WKW_RS08180. MetaNetX MNXR94333.
- CTP + proton + 1,2-ditetradecanoyl-sn-glycerol 3-phosphate → CDP-1,2-ditetradecanoylglycerol + Diphosphate in the cytosol. CDP-diacylglycerol synthetase (n-C14:0) (EC 2.7.7.41), encoded by WKW_RS23110 or WP_000922441.1 or WKW_RS16935. MetaNetX MNXR82152.
- CDP-1,2-ditetradecanoylglycerol + Water → CMP + 2 proton + 1,2-ditetradecanoyl-sn-glycerol 3-phosphate in the cytosol. CDP-Diacylglycerol pyrophostatase (n-C14:0) (EC 3.6.1.26), encoded by WP_000709001.1 or WKW_RS03620. MetaNetX MNXR81884.
- CDP-1,2-ditetradecanoylglycerol + Glycerol 3-phosphate → CMP + proton + Phosphatidylglycerophosphate (ditetradecanoyl, n-C14:0) in the cytosol. Phosphatidylglycerol synthase (n-C14:0) (EC 2.7.8.5), encoded by WKW_RS16940 or WKW_RS14755 or WP_001160187.1. MetaNetX MNXR69693.
- Water + Phosphatidylglycerophosphate (ditetradecanoyl, n-C14:0) → Phosphatidylglycerol (ditetradecanoyl, n-C14:0) + hydrogenphosphate in the cytosol. phosphatidylglycerol phosphate phosphatase (n-C14:0) (EC 3.1.3.27), encoded by (WP_000154049.1 or WKW_RS21795) or (WKW_RS17430 or WP_001256553.1). MetaNetX MNXR94243.
- 2 Phosphatidylglycerol (ditetradecanoyl, n-C14:0) ⇌ cardiolipin (tetratetradecanoyl, n-C14:0) + Glycerol in the cytosol. myristoyl-cardiolipin synthase (EC 2.7.8.-), encoded by WKW_RS17710 or WKW_RS20055. MetaNetX MNXR94338.
- 2 Phosphatidylglycerol (dihexadecanoyl, n-C16:0) ⇌ cardiolipin (tetrahexadecanoyl, n-C16:0) + Glycerol in the cytosol. palmitoyl-cardiolipin synthase (EC 2.7.8.-), encoded by WKW_RS17710 or WKW_RS20055. MetaNetX MNXR80553.
- 2 Phosphatidylglycerol (dioctadecanoyl, n-C18:0) ⇌ cardiolipin (tetraoctadecanoyl, n-C18:0) + Glycerol in the cytosol. stearoyl-cardiolipin synthase (EC 2.7.8.-), encoded by WKW_RS17710 or WKW_RS20055. MetaNetX MNXR80555.
- 2 Phosphatidylglycerol (12-methyl-tetradecanoyl, anteiso-C15) ⇌ cardiolipin (12-methyl-tetradecanoyl, anteiso-C15) + Glycerol in the cytosol. anteisopentadecanoyl-cardiolipin synthase (EC 2.7.8.-), encoded by WKW_RS20055 or WKW_RS17710. MetaNetX MNXR80560.
- 2 Phosphatidylglycerol (14-methyl-hexadecanoyl, anteiso-C17) ⇌ cardiolipin (14-methyl-hexadecanoyl, anteiso-C17) + Glycerol in the cytosol. anteisoheptadecanoyl-cardiolipin synthase (EC 2.7.8.-), encoded by WKW_RS17710 or WKW_RS20055. MetaNetX MNXR80557.
- 2 Phosphatidylglycerol (12-methyltridecanoyl, iso-C14) ⇌ cardiolipin (12-methyl-tridecanoyl, iso-C14) + Glycerol in the cytosol. isotetradecanoyl-cardiolipin synthase (EC 2.7.8.-), encoded by WKW_RS17710 or WKW_RS20055. MetaNetX MNXR80558.
- 2 Phosphatidylglycerol (13-methyltetradecanoyl, iso-C15) ⇌ cardiolipin (13-methyl-tetradecanoyl, iso-C15) + Glycerol in the cytosol. isopentadecanoyl-cardiolipin synthase (EC 2.7.8.-), encoded by WKW_RS20055 or WKW_RS17710. MetaNetX MNXR80559.
- 2 Phosphatidylglycerol (14-methylpentadecanoyl, iso-C16) ⇌ cardiolipin (14-methyl-pentadecanoyl, iso-C16) + Glycerol in the cytosol. isohexadecanoyl-cardiolipin synthase (EC 2.7.8.-), encoded by WKW_RS20055 or WKW_RS17710. MetaNetX MNXR80561.
- 2 Phosphatidylglycerol (15-methyl-hexadecanoyl, iso-C17) ⇌ cardiolipin (15-methyl-hexadecanoyl, iso-C17) + Glycerol in the cytosol. isoheptadecanoyl-cardiolipin synthase (EC 2.7.8.-), encoded by WKW_RS20055 or WKW_RS17710. MetaNetX MNXR80556.
- Glycerol + Nicotinamide adenine dinucleotide → glycerone + proton + Nicotinamide adenine dinucleotide - reduced in the cytosol. Glycerol dehydrogenase (EC 1.1.1.6), encoded by (WKW_RS03460 or WKW_RS20915 or WP_000374010.1) or (WKW_RS03460 or WKW_RS20915 or WP_000374010.1). MetaNetX MNXR69172.
- ATP + Glycerol → ADP + Glycerol 3-phosphate + proton in the cytosol. Glycerol Kinase (EC 2.7.1.30), encoded by WP_000136788.1 or WKW_RS03580. Rhea 21647; KEGG R00847; MetaNetX MNXR100348.
- Dodecanoyl-ACP (n-C12:0ACP) + Glycerol 3-phosphate → 1-acyl-sn-glycerol 3-phosphate(2-) + acyl carrier protein in the cytosol. glycerol-3-phosphate acyltransferase (C12:0) (EC 2.3.1.15), encoded by (WKW_RS02970 or WP_001272796.1) or (WKW_RS18460 and WKW_RS07940). MetaNetX MNXR55513.
- 1-acyl-sn-glycerol 3-phosphate(2-) + Dodecanoyl-ACP (n-C12:0ACP) → acyl carrier protein + 1,2-didodecanoyl-sn-glycerol 3-phosphate in the cytosol. 1-tetradecanoyl-sn-glycerol 3-phosphate O-acyltransferase (n-C12:0) (EC 2.3.1.51), encoded by WKW_RS08180 or WP_000965712.1. MetaNetX MNXR68311.
- CTP + proton + 1,2-didodecanoyl-sn-glycerol 3-phosphate → CDP-1,2-didodecanoylglycerol + Diphosphate in the cytosol. CDP-diacylglycerol synthetase (n-C12:0) (EC 2.7.7.41), encoded by WKW_RS23110 or WP_000922441.1 or WKW_RS16935. MetaNetX MNXR68647.
- CDP-1,2-didodecanoylglycerol + Water → CMP + 2 proton + 1,2-didodecanoyl-sn-glycerol 3-phosphate in the cytosol. CDP-Diacylglycerol pyrophostatase (n-C12:0) (EC 3.6.1.26), encoded by WP_000709001.1 or WKW_RS03620. MetaNetX MNXR68488.
- CDP-1,2-didodecanoylglycerol + Glycerol 3-phosphate → CMP + proton + Phosphatidylglycerophosphate (didodecanoyl, n-C12:0) in the cytosol. Phosphatidylglycerol synthase (n-C12:0) (EC 2.7.8.5), encoded by WKW_RS16940 or WP_001160187.1 or WKW_RS14755. MetaNetX MNXR69692.
- Water + Phosphatidylglycerophosphate (didodecanoyl, n-C12:0) → Phosphatidylglycerol (didodecanoyl, n-C12:0) + hydrogenphosphate in the cytosol. phosphatidylglycerol phosphate phosphatase (n-C14:0) (EC 3.1.3.27), encoded by (WP_000154049.1 or WKW_RS21795) or (WP_001256553.1 or WKW_RS17430). MetaNetX MNXR69680.
- CDP-1,2-didodecanoylglycerol + L-serine → CMP + proton + phosphatidylserine (didodecanoyl, n-C12:0) in the cytosol. Phosphatidylserine syntase (n-C12:0) (EC 2.7.8.8), encoded by WKW_RS10895. MetaNetX MNXR69812.
- proton + phosphatidylserine (didodecanoyl, n-C12:0) → Carbon dioxide + phosphatidylethanolamine (didodecanoyl, n-C12:0) in the cytosol. Phosphatidylserine decarboxylase (n-C12:0) (EC 4.1.1.65), encoded by WKW_RS02230. MetaNetX MNXR84034.
- 1-acyl-sn-glycerol 3-phosphate(2-) + Water → laurate + Glycerol 3-phosphate + proton in the cytosol. Lysophospholipase L1 (2-acylglycerophosphotidate, n-C12:0) (EC 3.1.1.5), encoded by WP_000487668.1 or WKW_RS04150. MetaNetX MNXR3269.
- Glycerol 3-phosphate + Myristoyl-ACP (n-C14:0ACP) → 1-tetradecanoyl-sn-glycerol 3-phosphate + acyl carrier protein in the cytosol. glycerol-3-phosphate acyltransferase (C14:0) (EC 2.3.1.15), encoded by (WP_001272796.1 or WKW_RS02970) or (WKW_RS18460 and WKW_RS07940). MetaNetX MNXR69065.
- 1-tetradecanoyl-sn-glycerol 3-phosphate + Myristoyl-ACP (n-C14:0ACP) → acyl carrier protein + 1,2-ditetradecanoyl-sn-glycerol 3-phosphate in the cytosol. 1-tetradecanoyl-sn-glycerol 3-phosphate O-acyltransferase (n-C14:0) (EC 2.3.1.51), encoded by WKW_RS08180 or WP_000965712.1. MetaNetX MNXR81582.
- 1-tetradecanoyl-sn-glycerol 3-phosphate + Water → Glycerol 3-phosphate + proton + tetradecanoate (n-C14:0) in the cytosol. Lysophospholipase L1 (2-acylglycerophosphotidate, n-C14:0) (EC 3.1.1.5), encoded by WP_000487668.1 or WKW_RS04150. MetaNetX MNXR3270.
- Glycerol 3-phosphate + cis-tetradec-7-enoyl-[acyl-carrier protein] (n-C14:1) → 1-tetradec-7-enoyl-sn-glycerol 3-phosphate + acyl carrier protein in the cytosol. glycerol-3-phosphate acyltransferase (C14:1) (EC 2.3.1.15), encoded by (WKW_RS02970 or WP_001272796.1) or (WKW_RS18460 and WKW_RS07940). MetaNetX MNXR69066.
- 1-tetradec-7-enoyl-sn-glycerol 3-phosphate + cis-tetradec-7-enoyl-[acyl-carrier protein] (n-C14:1) → acyl carrier protein + 1,2-ditetradec-7-enoyl-sn-glycerol 3-phosphate in the cytosol. 1-tetradec-7-enoyl-sn-glycerol 3-phosphate O-acyltransferase (n-C14:1) (EC 2.3.1.51), encoded by WP_000965712.1 or WKW_RS08180. MetaNetX MNXR68313.
- CTP + proton + 1,2-ditetradec-7-enoyl-sn-glycerol 3-phosphate → CDP-1,2-ditetradec-7-enoylglycerol + Diphosphate in the cytosol. CDP-diacylglycerol synthetase (n-C14:1) (EC 2.7.7.41), encoded by WKW_RS23110 or WP_000922441.1 or WKW_RS16935. MetaNetX MNXR68649.
- CDP-1,2-ditetradec-7-enoylglycerol + Water → CMP + 2 proton + 1,2-ditetradec-7-enoyl-sn-glycerol 3-phosphate in the cytosol. CDP-Diacylglycerol pyrophostatase (n-C14:1) (EC 3.6.1.26), encoded by WKW_RS03620 or WP_000709001.1. MetaNetX MNXR68490.
- CDP-1,2-ditetradec-7-enoylglycerol + Glycerol 3-phosphate → CMP + proton + Phosphatidylglycerophosphate (ditetradec-7-enoyl, n-C14:1) in the cytosol. Phosphatidylglycerol synthase (n-C14:1) (EC 2.7.8.5), encoded by WKW_RS16940 or WKW_RS14755 or WP_001160187.1. MetaNetX MNXR69694.
- Water + Phosphatidylglycerophosphate (ditetradec-7-enoyl, n-C14:1) → Phosphatidylglycerol (ditetradec-7-enoyl, n-C14:1) + hydrogenphosphate in the cytosol. phosphatidylglycerol phosphate phosphatase (n-C14:1) (EC 3.1.3.27), encoded by (WP_000154049.1 or WKW_RS21795) or (WP_001256553.1 or WKW_RS17430). MetaNetX MNXR94244.
- CDP-1,2-ditetradec-7-enoylglycerol + L-serine → CMP + proton + phosphatidylserine (ditetradec-7-enoyl, n-C14:1) in the cytosol. Phosphatidylserine syntase (n-C14:1) (EC 2.7.8.8), encoded by WKW_RS10895. MetaNetX MNXR69814.
- proton + phosphatidylserine (ditetradec-7-enoyl, n-C14:1) → Carbon dioxide + phosphatidylethanolamine (ditetradec-7-enoyl, n-C14:1) in the cytosol. Phosphatidylserine decarboxylase (n-C14:1) (EC 4.1.1.65), encoded by WKW_RS02230. MetaNetX MNXR94266.
- 1-tetradec-7-enoyl-sn-glycerol 3-phosphate + Water → Glycerol 3-phosphate + proton + tetradecenoate (n-C14:1) in the cytosol. Lysophospholipase L1 (2-acylglycerophosphotidate, n-C14:1) (EC 3.1.1.5), encoded by WKW_RS04150 or WP_000487668.1. MetaNetX MNXR69333.
- Glycerol 3-phosphate + Palmitoyl-ACP (n-C16:0ACP) → 1-hexadecanoyl-sn-glycerol 3-phosphate + acyl carrier protein in the cytosol. glycerol-3-phosphate acyltransferase (C16:0) (EC 2.3.1.15), encoded by (WP_001272796.1 or WKW_RS02970) or (WKW_RS18460 and WKW_RS07940). MetaNetX MNXR69067.
- 1-hexadecanoyl-sn-glycerol 3-phosphate + Palmitoyl-CoA (n-C16:0CoA) → Coenzyme A + 1,2-dihexadecanoyl-sn-glycerol 3-phosphate in the cytosol. palmitoyl-1-acylglycerol-3-phosphate O-acyltransferase (EC 2.3.1.51), encoded by WP_000965712.1 or WKW_RS08180. MetaNetX MNXR94332.
- CTP + proton + 1,2-dihexadecanoyl-sn-glycerol 3-phosphate → CDP-1,2-dihexadecanoylglycerol + Diphosphate in the cytosol. CDP-diacylglycerol synthetase (n-C16:0) (EC 2.7.7.41), encoded by WKW_RS23110 or WKW_RS16935 or WP_000922441.1. MetaNetX MNXR82153.
- CDP-1,2-dihexadecanoylglycerol + Water → CMP + 2 proton + 1,2-dihexadecanoyl-sn-glycerol 3-phosphate in the cytosol. CDP-Diacylglycerol pyrophostatase (n-C16:0) (EC 3.6.1.26), encoded by WKW_RS03620 or WP_000709001.1. MetaNetX MNXR81885.
- CDP-1,2-dihexadecanoylglycerol + Glycerol 3-phosphate → CMP + proton + Phosphatidylglycerophosphate (dihexadecanoyl, n-C16:0) in the cytosol. Phosphatidylglycerol synthase (n-C16:0) (EC 2.7.8.5), encoded by WKW_RS14755 or WP_001160187.1 or WKW_RS16940. MetaNetX MNXR69695.
- Water + Phosphatidylglycerophosphate (dihexadecanoyl, n-C16:0) → Phosphatidylglycerol (dihexadecanoyl, n-C16:0) + hydrogenphosphate in the cytosol. phosphatidylglycerol phosphate phosphatase (n-C16:0) (EC 3.1.3.27), encoded by (WKW_RS21795 or WP_000154049.1) or (WP_001256553.1 or WKW_RS17430). MetaNetX MNXR69683.
- CDP-1,2-dihexadecanoylglycerol + L-serine → CMP + proton + phosphatidylserine (dihexadecanoyl, n-C16:0) in the cytosol. Phosphatidylserine syntase (n-C16:0) (EC 2.7.8.8), encoded by WKW_RS10895. MetaNetX MNXR69815.
- proton + phosphatidylserine (dihexadecanoyl, n-C16:0) → Carbon dioxide + phosphatidylethanolamine (dihexadecanoyl, n-C16:0) in the cytosol. Phosphatidylserine decarboxylase (n-C16:0) (EC 4.1.1.65), encoded by WKW_RS02230. MetaNetX MNXR69804.
- 1-hexadecanoyl-sn-glycerol 3-phosphate + Palmitoyl-ACP (n-C16:0ACP) → acyl carrier protein + 1,2-dihexadecanoyl-sn-glycerol 3-phosphate in the cytosol. 1-hexadecanoyl-sn-glycerol 3-phosphate O-acyltransferase (n-C16:0) (EC 2.3.1.51), encoded by WP_000965712.1 or WKW_RS08180. MetaNetX MNXR81583.
- 1-hexadecanoyl-sn-glycerol 3-phosphate + Water → Glycerol 3-phosphate + proton + Hexadecanoate (n-C16:0) in the cytosol. Lysophospholipase L1 (2-acylglycerophosphotidate, n-C16:0) (EC 3.1.1.5), encoded by WKW_RS04150 or WP_000487668.1. MetaNetX MNXR69334.
- Glycerol 3-phosphate + cis-hexadec-9-enoyl-[acyl-carrier protein] (n-C16:1) → 1-hexadec-9-enoyl-sn-glycerol 3-phosphate + acyl carrier protein in the cytosol. glycerol-3-phosphate acyltransferase (C16:1) (EC 2.3.1.15), encoded by (WKW_RS02970 or WP_001272796.1) or (WKW_RS18460 and WKW_RS07940). MetaNetX MNXR82925.
- 1-hexadec-9-enoyl-sn-glycerol 3-phosphate + cis-hexadec-9-enoyl-[acyl-carrier protein] (n-C16:1) → acyl carrier protein + 1,2-dihexadec-9-enoyl-sn-glycerol 3-phosphate in the cytosol. 1-hexadec-7-enoyl-sn-glycerol 3-phosphate O-acyltransferase (n-C16:1) (EC 2.3.1.51), encoded by WP_000965712.1 or WKW_RS08180. MetaNetX MNXR81585.
- CTP + proton + 1,2-dihexadec-9-enoyl-sn-glycerol 3-phosphate → CDP-1,2-dihexadec-9-enoylglycerol + Diphosphate in the cytosol. CDP-diacylglycerol synthetase (n-C16:1) (EC 2.7.7.41), encoded by WKW_RS16935 or WP_000922441.1 or WKW_RS23110. MetaNetX MNXR68652.
- CDP-1,2-dihexadec-9-enoylglycerol + Water → CMP + 2 proton + 1,2-dihexadec-9-enoyl-sn-glycerol 3-phosphate in the cytosol. CDP-Diacylglycerol pyrophostatase (n-C16:1) (EC 3.6.1.26), encoded by WP_000709001.1 or WKW_RS03620. MetaNetX MNXR68493.
- CDP-1,2-dihexadec-9-enoylglycerol + Glycerol 3-phosphate → CMP + proton + Phosphatidylglycerophosphate (dihexadec-9-enoyl, n-C16:1) in the cytosol. Phosphatidylglycerol synthase (n-C16:1) (EC 2.7.8.5), encoded by WKW_RS14755 or WP_001160187.1 or WKW_RS16940. MetaNetX MNXR69697.
- Water + Phosphatidylglycerophosphate (dihexadec-9-enoyl, n-C16:1) → Phosphatidylglycerol (dihexadec-9-enoyl, n-C16:1) + hydrogenphosphate in the cytosol. phosphatidylglycerol phosphate phosphatase (n-C16:1) (EC 3.1.3.27), encoded by (WKW_RS21795 or WP_000154049.1) or (WP_001256553.1 or WKW_RS17430). MetaNetX MNXR69685.
- CDP-1,2-dihexadec-9-enoylglycerol + L-serine → CMP + proton + phosphatidylserine (dihexadec-9-enoyl, n-C16:1) in the cytosol. Phosphatidylserine syntase (n-C16:1) (EC 2.7.8.8), encoded by WKW_RS10895. MetaNetX MNXR69816.
- proton + phosphatidylserine (dihexadec-9-enoyl, n-C16:1) → Carbon dioxide + phosphatidylethanolamine (dihexadec-9enoyl, n-C16:1) in the cytosol. Phosphatidylserine decarboxylase (n-C16:1) (EC 4.1.1.65), encoded by WKW_RS02230. MetaNetX MNXR84036.
- 1-hexadec-9-enoyl-sn-glycerol 3-phosphate + Water → Glycerol 3-phosphate + proton + Hexadecenoate (n-C16:1) in the cytosol. Lysophospholipase L1 (2-acylglycerophosphotidate, n-C16:1) (EC 3.1.1.5), encoded by WP_000487668.1 or WKW_RS04150. MetaNetX MNXR80380.
- Glycerol 3-phosphate + Octadecanoyl-ACP (n-C18:0ACP) → 1-octadecanoyl-sn-glycerol 3-phosphate + acyl carrier protein in the cytosol. glycerol-3-phosphate acyltransferase (C18:0) (EC 2.3.1.15), encoded by (WKW_RS02970 or WP_001272796.1) or (WKW_RS18460 and WKW_RS07940). MetaNetX MNXR82926.
- 1-octadecanoyl-sn-glycerol 3-phosphate + Stearoyl-CoA (n-C18:0CoA) → Coenzyme A + 1,2-dioctadecanoyl-sn-glycerol 3-phosphate in the cytosol. stearoyl-1-acylglycerol-3-phosphate O-acyltransferase (EC 2.3.1.51), encoded by WP_000965712.1 or WKW_RS08180. MetaNetX MNXR94334.
- CTP + proton + 1,2-dioctadecanoyl-sn-glycerol 3-phosphate → CDP-1,2-dioctadecanoylglycerol + Diphosphate in the cytosol. CDP-diacylglycerol synthetase (n-C18:0) (EC 2.7.7.41), encoded by WKW_RS23110 or WP_000922441.1 or WKW_RS16935. MetaNetX MNXR82154.
- CDP-1,2-dioctadecanoylglycerol + Water → CMP + 2 proton + 1,2-dioctadecanoyl-sn-glycerol 3-phosphate in the cytosol. CDP-Diacylglycerol pyrophostatase (n-C18:0) (EC 3.6.1.26), encoded by WP_000709001.1 or WKW_RS03620. MetaNetX MNXR81886.
- CDP-1,2-dioctadecanoylglycerol + Glycerol 3-phosphate → CMP + proton + Phosphatidylglycerophosphate (dioctadecanoyl, n-C18:0) in the cytosol. Phosphatidylglycerol synthase (n-C18:0) (EC 2.7.8.5), encoded by WP_001160187.1 or WKW_RS14755 or WKW_RS16940. MetaNetX MNXR69698.
- Water + Phosphatidylglycerophosphate (dioctadecanoyl, n-C18:0) → Phosphatidylglycerol (dioctadecanoyl, n-C18:0) + hydrogenphosphate in the cytosol. phosphatidylglycerol phosphate phosphatase (n-C18:0) (EC 3.1.3.27), encoded by (WKW_RS21795 or WP_000154049.1) or (WP_001256553.1 or WKW_RS17430). MetaNetX MNXR69686.
- CDP-1,2-dioctadecanoylglycerol + L-serine → CMP + proton + phosphatidylserine (dioctadecanoyl, n-C18:0) in the cytosol. Phosphatidylserine syntase (n-C18:0) (EC 2.7.8.8), encoded by WKW_RS10895. MetaNetX MNXR69817.
- proton + phosphatidylserine (dioctadecanoyl, n-C18:0) → Carbon dioxide + phosphatidylethanolamine (dioctadecanoyl, n-C18:0) in the cytosol. Phosphatidylserine decarboxylase (n-C18:0) (EC 4.1.1.65), encoded by WKW_RS02230. MetaNetX MNXR69806.
- 1-octadecanoyl-sn-glycerol 3-phosphate + Octadecanoyl-ACP (n-C18:0ACP) → acyl carrier protein + 1,2-dioctadecanoyl-sn-glycerol 3-phosphate in the cytosol. 1-octadecanoyl-sn-glycerol 3-phosphate O-acyltransferase (n-C18:0) (EC 2.3.1.51), encoded by WKW_RS08180 or WP_000965712.1. MetaNetX MNXR81586.
- 1-octadecanoyl-sn-glycerol 3-phosphate + Water → Glycerol 3-phosphate + proton + octadecanoate (n-C18:0) in the cytosol. Lysophospholipase L1 (2-acylglycerophosphotidate, n-C18:0) (EC 3.1.1.5), encoded by WKW_RS04150 or WP_000487668.1. MetaNetX MNXR69336.
- Glycerol 3-phosphate + cis-octadec-11-enoyl-[acyl-carrier protein] (n-C18:1) → 1-octadec-11-enoyl-sn-glycerol 3-phosphate + acyl carrier protein in the cytosol. glycerol-3-phosphate acyltransferase (C18:1) (EC 2.3.1.15), encoded by (WKW_RS02970 or WP_001272796.1) or (WKW_RS18460 and WKW_RS07940). MetaNetX MNXR82928.
- 1-octadec-11-enoyl-sn-glycerol 3-phosphate + cis-octadec-11-enoyl-[acyl-carrier protein] (n-C18:1) → acyl carrier protein + 1,2-dioctadec-11-enoyl-sn-glycerol 3-phosphate in the cytosol. 1-octadec-7-enoyl-sn-glycerol 3-phosphate O-acyltransferase (n-C18:1) (EC 2.3.1.51), encoded by WKW_RS08180 or WP_000965712.1. MetaNetX MNXR81588.
- CTP + proton + 1,2-dioctadec-11-enoyl-sn-glycerol 3-phosphate → CDP-1,2-dioctadec-11-enoylglycerol + Diphosphate in the cytosol. CDP-diacylglycerol synthetase (n-C18:1) (EC 2.7.7.41), encoded by WKW_RS23110 or WKW_RS16935 or WP_000922441.1. MetaNetX MNXR68654.
- CDP-1,2-dioctadec-11-enoylglycerol + Water → CMP + 2 proton + 1,2-dioctadec-11-enoyl-sn-glycerol 3-phosphate in the cytosol. CDP-Diacylglycerol pyrophostatase (n-C18:1) (EC 3.6.1.26), encoded by WP_000709001.1 or WKW_RS03620. MetaNetX MNXR68495.
- CDP-1,2-dioctadec-11-enoylglycerol + Glycerol 3-phosphate → CMP + proton + Phosphatidylglycerophosphate (dioctadec-11-enoyl, n-C18:1) in the cytosol. Phosphatidylglycerol synthase (n-C18:1) (EC 2.7.8.5), encoded by WKW_RS14755 or WP_001160187.1 or WKW_RS16940. MetaNetX MNXR69699.
- Water + Phosphatidylglycerophosphate (dioctadec-11-enoyl, n-C18:1) → Phosphatidylglycerol (dioctadec-11-enoyl, n-C18:1) + hydrogenphosphate in the cytosol. phosphatidylglycerol phosphate phosphatase (n-C18:1) (EC 3.1.3.27), encoded by (WKW_RS21795 or WP_000154049.1) or (WKW_RS17430 or WP_001256553.1). MetaNetX MNXR69687.
- CDP-1,2-dioctadec-11-enoylglycerol + L-serine → CMP + proton + phosphatidylserine (dioctadec-11-enoyl, n-C18:1) in the cytosol. Phosphatidylserine syntase (n-C18:1) (EC 2.7.8.8), encoded by WKW_RS10895. MetaNetX MNXR69818.
- proton + phosphatidylserine (dioctadec-11-enoyl, n-C18:1) → Carbon dioxide + phosphatidylethanolamine (dioctadec-11-enoyl, n-C18:1) in the cytosol. Phosphatidylserine decarboxylase (n-C18:1) (EC 4.1.1.65), encoded by WKW_RS02230. MetaNetX MNXR69807.
- 1-octadec-11-enoyl-sn-glycerol 3-phosphate + Water → Glycerol 3-phosphate + proton + octadecenoate (n-C18:1) in the cytosol. Lysophospholipase L1 (2-acylglycerophosphotidate, n-C18:1) (EC 3.1.1.5), encoded by WP_000487668.1 or WKW_RS04150. MetaNetX MNXR69337.
- fa4coa,Anteiso-C15:0 CoA Anteisopentadecanoyl-CoA + Glycerol 3-phosphate + proton → 1-anteisopentadecanoyl-sn-glycerol 3-phosphate (12-methyl-tetradecanoyl, anteiso-C15) + Coenzyme A in the cytosol. anteisopentadecanoyl-glycerol-3-phosphate O-acyltransferase (EC 2.3.1.15), encoded by (WKW_RS02970 or WP_001272796.1) or (WKW_RS18460 and WKW_RS07940). MetaNetX MNXR28666.
- 1-anteisopentadecanoyl-sn-glycerol 3-phosphate (12-methyl-tetradecanoyl, anteiso-C15) + fa4coa,Anteiso-C15:0 CoA Anteisopentadecanoyl-CoA → Coenzyme A + proton + 1,2-dianteisopentadecanoyl-sn-glycerol 3-phosphate (12-methyl-tetradecanoyl, anteiso-C15) in the cytosol. anteisopentadecanoyl-1-acylglycerol-3-phosphate O-acyltransferase (EC 2.3.1.51), encoded by WKW_RS08180 or WP_000965712.1. MetaNetX MNXR28675.
- CTP + proton + 1,2-dianteisopentadecanoyl-sn-glycerol 3-phosphate (12-methyl-tetradecanoyl, anteiso-C15) → CDP-1,2-dianteisopentadecanoylglycerol (12-methyl-tetradecanoyl, anteiso-C15) + Diphosphate in the cytosol. anteisopentadecanoyl-phosphatidate cytidylyltransferase (EC 2.7.7.41), encoded by WP_000922441.1 or WKW_RS16935 or WKW_RS23110. MetaNetX MNXR80505.
- CDP-1,2-dianteisopentadecanoylglycerol (12-methyl-tetradecanoyl, anteiso-C15) + Glycerol 3-phosphate → CMP + proton + Phosphatidylglycerophosphate (12-methyl-tetradecanoyl, anteiso-C15) in the cytosol. anteisopentadecanoyl-CDPdiacylglycerolsn-glycerol-3-phosphate 3-phosphatidyltransferase (EC 2.7.8.5), encoded by WKW_RS16940 or WP_001160187.1 or WKW_RS14755. MetaNetX MNXR28720.
- Water + Phosphatidylglycerophosphate (12-methyl-tetradecanoyl, anteiso-C15) → Phosphatidylglycerol (12-methyl-tetradecanoyl, anteiso-C15) + hydrogenphosphate in the cytosol. anteisopentadecanoyl-Phosphatidylglycerophosphate phosphohydrolase (EC 3.1.3.27), encoded by (WP_000154049.1 or WKW_RS21795) or (WP_001256553.1 or WKW_RS17430). MetaNetX MNXR28726.
- CDP-1,2-dianteisopentadecanoylglycerol (12-methyl-tetradecanoyl, anteiso-C15) + L-serine → CMP + proton + Phosphatidylserine (12-methyl-tetradecanoyl, anteiso-C15) in the cytosol. anteisopentadecanoyl-CDPdiacylglycerol-serine O-phosphatidyltransferase (EC 2.7.8.8), encoded by WKW_RS10895. MetaNetX MNXR28687.
- proton + Phosphatidylserine (12-methyl-tetradecanoyl, anteiso-C15) → Carbon dioxide + Phosphatidylethanolamine (12-methyl-tetradecanoyl, anteiso-C15) in the cytosol. anteisopentadecanoyl-phosphatidylserine decarboxylase (EC 4.1.1.65), encoded by WKW_RS02230. MetaNetX MNXR28693.
- fa12coa,Anteiso-C17:0 CoA Anteisoheptadecanoyl-CoA + Glycerol 3-phosphate → 1-anteisoheptadecanoyl-sn-glycerol 3-phosphate (14-methyl-hexadecanoyl, anteiso-C17) + Coenzyme A in the cytosol. anteisoheptadecanoyl-glycerol-3-phosphate O-acyltransferase (EC 2.3.1.15), encoded by (WP_001272796.1 or WKW_RS02970) or (WKW_RS07940 and WKW_RS18460). MetaNetX MNXR28663.
- 1-anteisoheptadecanoyl-sn-glycerol 3-phosphate (14-methyl-hexadecanoyl, anteiso-C17) + fa12coa,Anteiso-C17:0 CoA Anteisoheptadecanoyl-CoA → Coenzyme A + 1,2-dianteisoheptadecanoyl-sn-glycerol 3-phosphate (14-methyl-hexadecanoyl, anteiso-C17) in the cytosol. anteisoheptadecanoyl-1-acylglycerol-3-phosphate O-acyltransferase (EC 2.3.1.51), encoded by WKW_RS08180 or WP_000965712.1. MetaNetX MNXR28671.
- CTP + proton + 1,2-dianteisoheptadecanoyl-sn-glycerol 3-phosphate (14-methyl-hexadecanoyl, anteiso-C17) → CDP-1,2-dianteisoheptadecanoylglycerol (14-methyl-hexadecanoyl, anteiso-C17) + Diphosphate in the cytosol. anteisoheptadecanoyl-phosphatidate cytidylyltransferase (EC 2.7.7.41), encoded by WP_000922441.1 or WKW_RS16935 or WKW_RS23110. MetaNetX MNXR80502.
- CDP-1,2-dianteisoheptadecanoylglycerol (14-methyl-hexadecanoyl, anteiso-C17) + Glycerol 3-phosphate → CMP + proton + Phosphatidylglycerophosphate (14-methyl-hexadecanoyl, anteiso-C17) in the cytosol. anteisoheptadecanoyl-CDPdiacylglycerolsn-glycerol-3-phosphate 3-phosphatidyltransferase (EC 2.7.8.5), encoded by WKW_RS16940 or WP_001160187.1 or WKW_RS14755. MetaNetX MNXR28717.
- Water + Phosphatidylglycerophosphate (14-methyl-hexadecanoyl, anteiso-C17) → Phosphatidylglycerol (14-methyl-hexadecanoyl, anteiso-C17) + hydrogenphosphate in the cytosol. anteisoheptadecanoyl-Phosphatidylglycerophosphate phosphohydrolase (EC 3.1.3.27), encoded by (WKW_RS21795 or WP_000154049.1) or (WKW_RS17430 or WP_001256553.1). MetaNetX MNXR28723.
- CDP-1,2-dianteisoheptadecanoylglycerol (14-methyl-hexadecanoyl, anteiso-C17) + L-serine → CMP + proton + Phosphatidylserine (14-methyl-hexadecanoyl, anteiso-C17) in the cytosol. anteisoheptadecanoyl-CDPdiacylglycerol-serine O-phosphatidyltransferase (EC 2.7.8.8), encoded by WKW_RS10895. MetaNetX MNXR28684.